One subsystem of AGORA2 Acinetobacter baumannii Ab44444, a genome-scale metabolic model of Acinetobacter baumannii Ab44444, version 2.01: 22 reactions and 25 genes.

1. O-Acetyl-L-homoserine acetate-lyase, EC 2.5.1.49
   O-Acetyl-L-homoserine + Reduced thioredoxin + thiosulfate(2-) ⇌ Acetate + H+ + L-homocysteine + Sulfite + Oxidized thioredoxin  (cytosol)
   Genes: W9M_RS05320 or W9M_RS15230
   MetaNetX MNXR93985

2. cysteine synthase (Thiosulfate), EC 2.5.1.47
   O-Acetyl-L-serine + Reduced thioredoxin + thiosulfate(2-) ⇌ Acetate + L-cysteine + H+ + Sulfite + Oxidized thioredoxin  (cytosol)
   Genes: W9M_RS20780
   MetaNetX MNXR82091

3. Cysteine Desulfhydrase, EC 4.4.1.1
   L-cysteine + H2O → Hydrogen sulfide + Ammonium + Pyruvate  (cytosol)
   Genes: W9M_RS06025
   MetaNetX MNXR82085

4. O-acetylhomoserine (thiol)-lyase, EC 2.5.1.49
   O-Acetyl-L-homoserine + Hydrogen sulfide → Acetate + H+ + L-homocysteine  (cytosol)
   Genes: 1168591.3.2233.peg or 1168591.3.251.peg
   MetaNetX MNXR30666

5. Adenosylhomocysteinase, EC 3.3.1.1
   S-Adenosyl-L-homocysteine + H2O ⇌ Adenosine + L-homocysteine  (cytosol)
   Genes: W9M_RS11925
   MetaNetX MNXR578

6. Cystathionine Beta-Synthase, EC 4.2.1.22
   L-homocysteine + L-serine → L-cystathionine + H2O  (cytosol)
   Genes: 1168591.3.2980_7.peg or 1168591.3.3355_5.peg
   Rhea 10115; KEGG R01290; MetaNetX MNXR97019

7. cystathionine b-lyase, EC 4.4.1.8
   L-cystathionine + H2O → L-homocysteine + Ammonium + Pyruvate  (cytosol)
   Genes: 1168591.3.394_18.peg
   MetaNetX MNXR93712

8. homocysteine S-methyltransferase, EC 2.1.1.10
   S-Adenosyl-L-methionine + L-homocysteine → S-Adenosyl-L-homocysteine + H+ + L-methionine  (cytosol)
   Genes: 1168591.3.1356.peg
   MetaNetX MNXR2929

9. Methyltransferase, EC 2.1.1.-
   5 Methyltetrahydropteroyltri L glutamate + S-Adenosyl-L-homocysteine + H+ ⇌ S-Adenosyl-L-methionine + Tetrahydropteroyltri L glutamate  (cytosol)
   Genes: W9M_RS09840
   MetaNetX MNXR29256

10. S-adenosylhomocysteine nucleosidase reversible, EC 3.2.2.9
   S-Adenosyl-L-homocysteine + H2O ⇌ Adenine + S-Ribosyl-L-homocysteine  (cytosol)
   Genes: W9M_RS21100 and W9M_RS21100
   MetaNetX MNXR579

11. Methionine Adenosyltransferase, EC 2.5.1.6
   ATP + H2O + L-methionine → S-Adenosyl-L-methionine + phosphate + Diphosphate  (cytosol)
   Genes: W9M_RS16225
   Rhea 21083; KEGG R00177; MetaNetX MNXR101407

12. L-methionine-S-oxide reductase, reversible, EC 1.8.4.13, 1.8.4.14
   L-Methionine Sulfoxide + Reduced thioredoxin ⇌ H2O + L-methionine + Oxidized thioredoxin  (cytosol)
   Genes: W9M_RS19460
   MetaNetX MNXR83306

13. Homocysteine Methyltransferase, EC 2.1.1.10
   L-homocysteine + S-Methyl-L-methionine → H+ + 2 L-methionine  (cytosol)
   Genes: W9M_RS10910
   MetaNetX MNXR2930

14. Methionine Synthase, EC 2.1.1.13
   5-Methyltetrahydrofolate + L-homocysteine → H+ + L-methionine + 5,6,7,8-Tetrahydrofolate  (cytosol)
   Genes: 1168591.3.1405.peg
   Rhea 11175; KEGG R00946; MetaNetX MNXR101481

15. 5 methyltetrahydropteroyltriglutamate homocysteine S methyltransferase, EC 2.1.1.14
   5 Methyltetrahydropteroyltri L glutamate + L-homocysteine → L-methionine + Tetrahydropteroyltri L glutamate  (cytosol)
   Genes: 1168591.3.1150_18.peg
   MetaNetX MNXR7613

16. cysteine synthase, EC 2.5.1.47
   O-Acetyl-L-serine + Hydrogen sulfide → Acetate + L-cysteine + H+  (cytosol)
   Genes: 1168591.3.2980_7.peg or 1168591.3.3355_5.peg
   MetaNetX MNXR30965

17. O-succinylhomoserine lyase (H2S), irreversible, EC 4.2.99.9
   Hydrogen sulfide + O-Succinyl-L-homoserine → H+ + L-homocysteine + Succinate  (cytosol)
   Genes: W9M_RS05320 or W9M_RS15230
   MetaNetX MNXR32404

18. homoserine O-succinyltransferase, EC 2.3.1.46
   L-homoserine + Succinyl-CoA → CoA + O-Succinyl-L-homoserine  (cytosol)
   Genes: 1168591.3.3078.peg
   MetaNetX MNXR3051

19. RE3009C
   Phosphoadenosine phosphosulfate + Reduced thioredoxin → 2 H+ + adenosine 3,5-bismonophosphate(4-) + Sulfite + Oxidized thioredoxin  (cytosol)
   Genes: (W9M_RS09955 or W9M_RS07325) and W9M_RS07325
   MetaNetX MNXR83571

20. Serine acetyltransferase (EC 2.3.1.30)
   Acetyl-CoA + L-serine → O-Acetyl-L-serine + CoA  (cytosol)
   Genes: 1168591.3.2508_1.peg or 1168591.3.2564_1.peg
   MetaNetX MNXR4808

21. 2-keto-4-methylthiobutyrate transamination, EC 2.6.1.5, 2.6.1.57
   2-keto-4-methylthiobutyrate + L-glutamate → 2-Oxoglutarate + L-methionine  (cytosol)
   Genes: W9M_RS04560
   KEGG R07396; MetaNetX MNXR95923

22. L-Serine Ammonia-Lyase Ec:4.3.1.17
   L-serine → Ammonium + Pyruvate  (cytosol)
   Genes: W9M_RS17365 and W9M_RS17365
   MetaNetX MNXR84190

Subsystem: Methionine and cysteine metabolism